Cardiolipin Biosynthesis CL(i-15:0/19:0/19:0/i-24:0) (SMP0710905)

Organism: Rattus norvegicus
Category: Metabolite Pathway / Metabolic
Propagated by homology from SMP0245765

Description
Cardiolipin (CL) is an important component of the inner mitochondrial membrane where it constitutes about 20% of the total lipid composition. It is essential for the optimal function of numerous enzymes that are involved in mitochondrial energy metabolism (Wikipedia). Cardiolipin biosynthesis occurs mainly in the mitochondria, but there also exists an alternative synthesis route for CDP-diacylglycerol that takes place in the endoplasmic reticulum. This second route may supplement this pathway. All membrane-localized enzymes are coloured dark green in the image. First, dihydroxyacetone phosphate (or glycerone phosphate) from glycolysis is used by the cytosolic enzyme glycerol-3-phosphate dehydrogenase [NAD(+)] to synthesize sn-glycerol 3-phosphate. Second, the mitochondrial outer membrane enzyme glycerol-3-phosphate acyltransferase esterifies an acyl-group to the sn-1 position of sn-glycerol 3-phosphate to form 1-acyl-sn-glycerol 3-phosphate (lysophosphatidic acid or LPA). Third, the enzyme 1-acyl-sn-glycerol-3-phosphate acyltransferase converts LPA into phosphatidic acid (PA or 1,2-diacyl-sn-glycerol 3-phosphate) by esterifying an acyl-group to the sn-2 position of the glycerol backbone. PA is then transferred to the inner mitochondrial membrane to continue cardiolipin synthesis. Fourth, magnesium-dependent phosphatidate cytidylyltransferase catalyzes the conversion of PA into CDP-diacylglycerol. Fifth, CDP-diacylglycerol--glycerol-3-phosphate 3-phosphatidyltransferase synthesizes phosphatidylglycerophosphate (PGP). Sixth, phosphatidylglycerophosphatase and protein-tyrosine phosphatase dephosphorylates PGP to form phosphatidylglycerol (PG). Last, cardiolipin synthase catalyzes the synthesis of cardiolipin by transferring a phosphatidyl group from a second CDP-diacylglycerol to PG. It requires a divalent metal cation cofactor.

References
PMID 15057822, PMID 22673903, PMID 15489334, PMID 15632090